ModelinRefCondition_adn (SystemsBioinformatics/cbmpy): Glutamate metabolism
Organism: an organism or community that the file does not name
6 reactions.
The model file names no subsystems; reactions are grouped by the subsystem or pathway that their identifiers have in BiGG, VMH, KEGG or MetaCyc, so a group may be only a fragment of its pathway.

1. Glutamate Decarboxylase (GLUDC), EC 4.1.1.15
   H+ + L-Glutamate => CO2 + 4-Aminobutanoate  (cytosol)

2. glutamate dehydrogenase (NADP) (GLUDy), EC 1.4.1.13, 1.4.1.3, 1.4.1.4
   H2O + Nicotinamide adenine dinucleotide phosphate + L-Glutamate <=> H+ + Nicotinamide adenine dinucleotide phosphate - reduced + 2-Oxoglutarate + Ammonium  (cytosol)

3. glutamate synthase (NADH2) (GLUSx), EC 1.4.1.14
   H+ + Nicotinamide adenine dinucleotide - reduced + 2-Oxoglutarate + L-Glutamine => Nicotinamide adenine dinucleotide + 2 L-Glutamate  (cytosol)

4. glutamine synthetase (GLNS), EC 6.3.1.2
   ATP + L-Glutamate + Ammonium => ADP + H+ + Phosphate + L-Glutamine  (cytosol)

5. glutaminase (GLUN), EC 1.4.1.13, 1.4.7.1, 3.5.1.2
   H2O + L-Glutamine => L-Glutamate + Ammonium  (cytosol)

6. glutamyl-tRNA(Gln) amidotransferase (GLNTRAT), EC 6.3.5.7
   ATP + H2O + L-Glutamine + L-Glutamyl-tRNA(Gln) => ADP + H+ + Phosphate + L-Glutamate + L-Glutaminyl-tRNA(Gln)  (cytosol)